SRR9275357.asm1 (Gibbons-Lab/2021_microbiome_course_data): Alternate Carbon Metabolism
Organism: an organism or community that the file does not name
110 reactions and 77 genes.
The model file names no subsystems; reactions are grouped by the subsystem or pathway that their identifiers have in BiGG, VMH, KEGG or MetaCyc, so a group may be only a fragment of its pathway.

- (S)-Propane-1,2-diol [extracellular space] <=> (S)-Propane-1,2-diol [cytosol]. S-Propane-1,2-diol facilitated transport, encoded by k141_31_73.
- H+ + L-Lactaldehyde + NADH <=> (S)-Propane-1,2-diol + NAD+ in the cytosol. Lacaldehyde reductase (S-propane-1,2-diol forming) (EC 1.1.1.77), encoded by k141_16_41 or k141_33_21 or k141_46_1 or k141_51_9.
- 3-Hydroxypropanal + H+ + NADPH <=> 1,3-Propanediol + NADP+ in the cytosol. 1,3-propanediol dehydrogenase, encoded by k141_51_9.
- 2-dehydro-3-deoxy-D-arabinonate <=> Glycolaldehyde + Pyruvate in the cytosol. 2-dehydro-3-deoxy-D-arabinonate Aldolase, encoded by k141_20_37.
- 2-Dehydro-D-gluconate + H+ + NADH => D-Gluconate + NAD+ in the cytosol. 2-dehydro-D-gluconate reductase (NADH), encoded by k141_36_8.
- D-Gluconate + NAD+ <=> 5-Dehydro-D-gluconate + H+ + NADH in the cytosol. 5-keto-D-gluconate 5-reductase, encoded by k141_29_6.
- 5-Dehydro-D-gluconate + H+ + NADPH => D-Gluconate + NADP+ in the cytosol. 5-dehydro-D-gluconate reductase (EC 1.1.1.69), encoded by k141_29_6.
- ATP + D-Gluconate => 6-Phospho-D-gluconate + ADP + H+ in the cytosol. Gluconokinase (EC 2.7.1.12), encoded by k141_53_6 or k141_70_9.
- 6-Phospho-D-gluconate + H2O => D-Gluconate + Phosphate in the cytosol. Phosphogluconate phosphatase, encoded by k141_63_41.
- 5-Dehydro-D-gluconate + H+ + NADH <=> L-Idonate + NAD+ in the cytosol. L-idonate 5-dehydrogenase (EC 1.1.1.264, 1.1.1.366), no gene assigned.
- 2-Dehydro-D-gluconate + H+ + NADPH => D-Gluconate + NADP+ in the cytosol. 2-dehydro-D-gluconate reductase (NADPH) (EC 1.1.1.215), encoded by k141_36_8.
- N-acetylmuramate 6-phosphate + H2O => N-Acetyl-D-glucosamine 6-phosphate + D-Lactate in the cytosol. N-acetylmuramate 6-phosphate hydrolase (EC 4.2.1.126), no gene assigned.
- N-Acetyl-D-glucosamine 6-phosphate + H2O => Acetate + D-Glucosamine 6-phosphate in the cytosol. N-acetylglucosamine-6-phosphate deacetylase (EC 3.5.1.25), encoded by k141_6_83.
- D-Glucosamine 6-phosphate + H2O => D-Fructose 6-phosphate + Ammonium in the cytosol. Glucosamine-6-phosphate deaminase (EC 3.5.99.6), encoded by k141_6_84.
- D-Fructose 6-phosphate + H2O => D-Fructose + Phosphate in the cytosol. D-fructose 6-phosphate phosphatase, encoded by k141_71_60.
- ATP + D-Fructose => ADP + D-Fructose 6-phosphate + H+ in the cytosol. Hexokinase (D-fructose:ATP) (EC 2.7.1.1, 2.7.1.4), encoded by k141_51_12 or k141_65_7 or k141_6_86 or k141_6_88 or k141_79_3.
- D-Mannitol 1-phosphate + NAD+ <=> D-Fructose 6-phosphate + H+ + NADH in the cytosol. Mannitol-1-phosphate 5-dehydrogenase (EC 1.1.1.17), no gene assigned.
- D-Mannose 6-phosphate <=> D-Fructose 6-phosphate in the cytosol. Mannose-6-phosphate isomerase (EC 5.3.1.8), encoded by k141_19_2 or k141_57_53.
- NAD+ + D-Sorbitol 6-phosphate <=> D-Fructose 6-phosphate + H+ + NADH in the cytosol. Sorbitol-6-phosphate dehydrogenase (EC 1.1.1.140), no gene assigned.
- D-Glucose <=> D-Fructose in the cytosol. Xylose isomerase (EC 5.3.1.5), encoded by k141_43_4.
- N-Acetyl-D-mannosamine 6-phosphate <=> N-Acetyl-D-glucosamine 6-phosphate in the cytosol. N-acetylmannosamine 6-phosphate epimerase (EC 5.1.3.9), no gene assigned.
- N-Acetylneuraminate => N-Acetyl-D-mannosamine + Pyruvate in the cytosol. N-Acetylneuraminate lyase (EC 4.1.3.3), encoded by k141_20_37.
- N-Acetyl-D-mannosamine + ATP => N-Acetyl-D-mannosamine 6-phosphate + ADP + H+ in the cytosol. N-acetyl-D-mannosamine kinase (EC 2.7.1.60), encoded by k141_43_10 or k141_79_1.
- Adenosine + H2O => Adenine + D-Ribose in the cytosol. Adenosine hydrolase (EC 3.2.2.1, 3.2.2.7, 3.2.2.8), encoded by k141_51_11 or k141_70_53.
- ATP + D-Ribose => ADP + H+ + Alpha-D-Ribose 5-phosphate in the cytosol. Ribokinase (EC 2.7.1.15), encoded by k141_51_18 or k141_51_8 or k141_65_7.
- Alpha-D-Ribose 1-phosphate <=> Alpha-D-Ribose 5-phosphate in the cytosol. Phosphopentomutase (EC 5.4.2.2, 5.4.2.7), encoded by k141_20_31 or k141_46_56.
- H2O + Alpha-D-Ribose 5-phosphate => Phosphate + D-Ribose in the cytosol. Ribose 5-phosphate phosphatase, encoded by k141_71_60.
- Methanol + NAD+ <=> Formaldehyde + H+ + NADH in the cytosol. Alcohol dehydrogenase (methanol) (EC 1.1.1.244), encoded by k141_33_21 or k141_46_1.
- Butanol + NAD+ <=> Butanal + H+ + NADH in the cytosol. Alcohol dehydrogenase (butanol) (EC 1.1.1.-), encoded by k141_33_21 or k141_46_5.
- Butanal + H2O + NAD+ => Butyrate (n-C4:0) + 2 H+ + NADH in the cytosol. Aldehyde dehydrogenase (butanal, NAD), encoded by k141_16_41.
- Acetyl-CoA + Butyrate (n-C4:0) => Acetate + Butanoyl-CoA in the cytosol. Acetyl-CoA:butyrate-CoA transferase (EC 2.8.3.8), no gene assigned.
- H2O + NAD+ + Phenylacetaldehyde <=> 2 H+ + NADH + Phenylacetic acid in the cytosol. Aldehyde dehydrogenase (phenylacetaldehyde, NAD) (EC 1.2.1.39, 1.2.1.5), encoded by k141_16_41.
- H2O + NADP+ + Propanal => 2 H+ + NADPH + Propionate (n-C3:0) in the cytosol. Aldehyde dehydrogenase (propanal, NADP), encoded by k141_51_9.
- ADP + Propanoyl phosphate <=> ATP + Propionate (n-C3:0) in the cytosol. Propionate kinase (EC 2.7.2.15), encoded by k141_1_11.
- L-Arabinose <=> L-Ribulose in the cytosol. L-arabinose isomerase (EC 5.3.1.4, 5.3.1.5), encoded by k141_70_7.
- ATP + L-Ribulose => ADP + H+ + L-Ribulose 5-phosphate in the cytosol. L-ribulokinase (L-ribulose) (EC 2.7.1.16), encoded by k141_4_37 or k141_70_9.
- L-Ribulose 5-phosphate <=> D-Xylulose 5-phosphate in the cytosol. L-ribulose-phosphate 4-epimerase (EC 5.1.3.4), encoded by k141_37_20 or k141_70_8.
- L-ascorbate-6-phosphate + H2O => 3-keto-L-gulonate-6-phosphate + H+ in the cytosol. L-ascorbate 6-phosphate lactonase (EC 3.1.1.-), no gene assigned.
- 3-keto-L-gulonate-6-phosphate + H+ => CO2 + L-Xylulose 5-phosphate in the cytosol. 3-keto-L-gulonate 6-phosphate decarboxylase (EC 4.1.1.85), no gene assigned.
- L-Xylulose 5-phosphate => L-Ribulose 5-phosphate in the cytosol. L-xylulose 5-phosphate 3-epimerase (EC 5.-.-.-, 5.1.3.22), no gene assigned.
- 6-Phospho-beta-D-glucosyl-(1,4)-D-glucose + H2O => D-Glucose 6-phosphate + D-Glucose in the cytosol. 6-phospho-beta-glucosidase, no gene assigned.
- D-Glucose 1-phosphate <=> D-Glucose 6-phosphate in the cytosol. Phosphoglucomutase (EC 5.4.2.2, 5.4.2.5, 5.4.2.8), encoded by k141_20_31 or k141_46_56.
- Cyclic diguanosine monophosphate + H2O => 5-Phosphoguanylyl(3->5)guanosine + H+ in the cytosol. 3,5-cyclic-nucleotide phosphodiesterase, encoded by k141_36_40.
- Cytidine + H2O => Cytosine + D-Ribose in the cytosol. Cytidine hydrolase (EC 3.2.2.3, 3.2.2.8), encoded by k141_51_11.
- Diacetylchitobiose-6-phosphate + H2O => N-Acetyl-D-glucosamine 6-phosphate + N-Acetyl-D-glucosamine in the cytosol. Diacetylchitobiose-6-phosphate hydrolase, no gene assigned.
- 2,5-diketo-D-gluconate + H+ + NADPH => 2-Dehydro-L-gulonate + NADP+ in the cytosol. 2,5-diketo-D-gluconate reductase, encoded by k141_35_16 or k141_4_38.
- 2-Dehydro-L-gulonate + H+ + NADH => L-Idonate + NAD+ in the cytosol. 2-dehydro-L-gulonate reductase (NADH), encoded by k141_36_8.
- 2-Dehydro-L-gulonate + H+ + NADPH => L-Idonate + NADP+ in the cytosol. 2-dehydro-L-gulonate reductase (NADPH), encoded by k141_36_8.
- 2,5-diketo-D-gluconate + H+ + NADH => 5-Dehydro-D-gluconate + NAD+ in the cytosol. 2,5-diketo-D-gluconate reductase (NADH), encoded by k141_36_8.
- 2,5-diketo-D-gluconate + H+ + NADPH => 5-Dehydro-D-gluconate + NADP+ in the cytosol. 2,5-diketo-D-gluconate reductase (NADPH) (EC 1.1.1.215), encoded by k141_36_8.
- ATP + Deoxyribose => 2-Deoxy-D-ribose 5-phosphate + ADP + H+ in the cytosol. Deoxyribokinase (EC 2.7.1.15), encoded by k141_51_18 or k141_51_8 or k141_65_7.
- 2-Deoxy-D-ribose 5-phosphate => Acetaldehyde + Glyceraldehyde 3-phosphate in the cytosol. Deoxyribose-phosphate aldolase (EC 4.1.2.4), no gene assigned.
- Acetaldehyde + H2O + NAD+ => Acetate + 2 H+ + NADH in the cytosol. Aldehyde dehydrogenase (acetaldehyde, NAD) (EC 1.2.1.3, 1.2.1.5), encoded by k141_16_41.
- Acetaldehyde + H2O + NADP+ => Acetate + 2 H+ + NADPH in the cytosol. Aldehyde dehydrogenase (acetaldehyde, NADP) (EC 1.2.1.-, 1.2.1.4, 1.2.1.5), encoded by k141_16_41 or k141_51_9.
- Glyceraldehyde 3-phosphate + H2O => D-Glyceraldehyde + Phosphate in the cytosol. Glyceraldehyde-3-phosphate phosphatase, encoded by k141_71_60.
- D-Glyceraldehyde + H+ + NADH <=> Glycerol + NAD+ in the cytosol. Alcohol dehydrogenase (glycerol) (EC 1.1.1.21, 1.1.1.72), encoded by k141_16_5 or k141_33_21 or k141_46_1 or k141_46_5 or k141_51_9.
- Glycerol + NAD+ => Dihydroxyacetone + H+ + NADH in the cytosol. Glycerol dehydrogenase (EC 1.1.1.6), encoded by k141_51_9.
- Dihydroxyacetone + Phosphoenolpyruvate => Dihydroxyacetone phosphate + Pyruvate in the cytosol. Dihydroxyacetone phosphotransferase (EC 2.7.1.121), encoded by k141_31_74 or (k141_31_74 and k141_31_75).
- Dihydroxyacetone phosphate + H2O => Dihydroxyacetone + Phosphate in the cytosol. Alkaline phosphatase (EC 3.1.3.1, 3.1.3.2), encoded by k141_36_65.
- L-Fuculose 1-phosphate <=> Dihydroxyacetone phosphate + L-Lactaldehyde in the cytosol. L-fuculose 1-phosphate aldolase (EC 4.1.2.17), encoded by k141_70_8.
- Glycerol 3-phosphate + NADP+ <=> Dihydroxyacetone phosphate + H+ + NADPH in the cytosol. Glycerol-3-phosphate dehydrogenase (NADP) (EC 1.1.1.94), encoded by k141_31_4.
- H2O + L-Lactaldehyde + NAD+ => 2 H+ + L-Lactate + NADH in the cytosol. Lactaldehyde dehydrogenase (EC 1.2.1.22), encoded by k141_16_41.
- ATP + Glycerol => ADP + Glycerol 3-phosphate + H+ in the cytosol. Glycerol kinase (EC 2.7.1.30), encoded by k141_4_37.
- D-Fructose 1-phosphate + H2O => D-Fructose + Phosphate in the cytosol. D-fructose 1-phosphate phosphatase, encoded by k141_71_60.
- H2O + Sucrose 6-phosphate => D-Fructose + D-Glucose 6-phosphate in the cytosol. Beta-fructofuranosidase (EC 3.2.1.26), encoded by k141_18_26.
- H2O + Melibiose => D-Galactose + D-Glucose in the cytosol. A-galactosidase (melibiose) (EC 3.2.1.22), encoded by k141_18_74 or k141_53_18.
- ATP + D-Galactose <=> ADP + Alpha-D-Galactose 1-phosphate + H+ in the cytosol. Galactokinase (EC 2.7.1.6), encoded by k141_20_57.
- Alpha-D-Galactose 1-phosphate + UDPglucose <=> D-Glucose 1-phosphate + UDPgalactose in the cytosol. UDPglucose--hexose-1-phosphate uridylyltransferase (EC 2.7.7.12), encoded by k141_20_58.
- Maltopentaose + Phosphate <=> D-Glucose 1-phosphate + Maltotetraose in the cytosol. Maltodextrin phosphorylase (maltopentaose) (EC 2.4.1.1), encoded by k141_53_29.
- Maltohexaose + Phosphate <=> D-Glucose 1-phosphate + Maltopentaose in the cytosol. Maltodextrin phosphorylase (maltohexaose) (EC 2.4.1.1), encoded by k141_53_29.
- Maltoheptaose + Phosphate <=> D-Glucose 1-phosphate + Maltohexaose in the cytosol. Maltodextrin phosphorylase (maltoheptaose) (EC 2.4.1.1), encoded by k141_53_29.
- Maltose + Maltohexaose => D-Glucose + Maltoheptaose in the cytosol. Amylomaltase (maltohexaose) (EC 2.4.1.25), encoded by k141_63_56 or k141_7_31.
- H2O + Maltoheptaose => D-Glucose + Maltohexaose in the cytosol. Maltodextrin glucosidase (maltoheptaose) (EC 3.2.1.20), encoded by k141_12_3 or k141_18_74 or k141_57_8.
- H2O + Maltohexaose => D-Glucose + Maltopentaose in the cytosol. Maltodextrin glucosidase (maltohexaose) (EC 3.2.1.20), encoded by k141_12_3 or k141_18_74 or k141_57_8.
- Maltose + Maltopentaose => D-Glucose + Maltohexaose in the cytosol. Amylomaltase (maltopentaose) (EC 2.4.1.25), encoded by k141_63_56 or k141_7_31.
- H2O + Maltopentaose => D-Glucose + Maltotetraose in the cytosol. Maltodextrin glucosidase (maltopentaose) (EC 3.2.1.20, 3.2.1.74), encoded by k141_12_3 or k141_18_74 or k141_57_8.
- Maltose + Maltotetraose => D-Glucose + Maltopentaose in the cytosol. Amylomaltase (maltotetraose) (EC 2.4.1.25), encoded by k141_63_56 or k141_7_31.
- H2O + Maltotetraose => D-Glucose + Maltotriose in the cytosol. Maltodextrin glucosidase (maltotetraose), encoded by k141_12_3 or k141_18_74 or k141_57_8.
- Maltose + Maltotriose => D-Glucose + Maltotetraose in the cytosol. Amylomaltase (maltotriose) (EC 2.4.1.25), encoded by k141_63_56 or k141_7_31.
- H2O + Maltotriose => D-Glucose + Maltose in the cytosol. Maltodextrin glucosidase (maltotriose) (EC 3.2.1.20), encoded by k141_12_3 or k141_18_74 or k141_57_8.
- Trehalose <=> Maltose in the cytosol. Maltose trehalose isomerase (EC 5.4.99.16), encoded by k141_12_3 or k141_12_5 or k141_63_58.
- UDPglucose <=> UDPgalactose in the cytosol. UDPglucose 4-epimerase (EC 5.1.3.2), encoded by k141_25_9 or k141_33_19.
- Gamma-glutamyl-gamma aminobutyric acid + H2O => 4-Aminobutanoate + L-Glutamate in the cytosol. Gamma-glutamyl-gamma-aminobutyric acid hydrolase (EC 3.5.1.94), encoded by k141_70_6.
- ATP + L-Glutamate + Putrescine => ADP + Gamma-glutamyl-putrescine + H+ + Phosphate in the cytosol. Gamma glutamyl putrescine synthase (EC 6.3.1.11), encoded by k141_4_28.
- Gamma-glutamyl-putrescine + H2O + O2 => Gamma-glutamyl-gamma-butyraldehyde + Hydrogen peroxide + Ammonium in the cytosol. Gamma glutamyl putrescine oxidase, no gene assigned.
- Galactitol 1-phosphate + NAD+ <=> H+ + NADH + D-Tagatose 6-phosphate in the cytosol. Galactitol-1-phosphate dehydrogenase (EC 1.1.1.251), encoded by k141_16_5 or k141_7_35.
- (3S)-3-Hydroxyadipyl-CoA + NAD+ <=> H+ + NADH + 3-Oxoadipyl-CoA in the cytosol. 3-hydroxyadipyl-CoA dehydrogenase (NAD+) (EC 1.1.1.157, 1.1.1.35), encoded by k141_18_73.
- H+ + Hydroxypyruvate + NADH => (R)-Glycerate + NAD+ in the cytosol. Hydroxypyruvate reductase (NADH) (EC 1.1.1.26, 1.1.1.29, 1.1.1.81), encoded by k141_36_8 or k141_4_17 or k141_4_22 or k141_7_28.
- H+ + Hydroxypyruvate + NADPH => (R)-Glycerate + NADP+ in the cytosol. Hydroxypyruvate reductase (NADPH) (EC 1.1.1.79, 1.1.1.81), encoded by k141_36_8 or k141_4_17.
- Acetyl-CoA + Hexanoate (n-C6:0) => Acetate + Hexanoyl-CoA (n-C6:0CoA) in the cytosol. Acetyl-CoA:hexanoate-CoA transferase (EC 2.8.3.8), no gene assigned.
- H2O + Lactose => D-Galactose + D-Glucose in the cytosol. B-galactosidase (EC 3.2.1.108, 3.2.1.23), encoded by k141_1_6 or k141_20_13 or k141_51_22.
- H2O + Lactose => D-Galactose + D-Glucose in the periplasm. B-galactosidase (EC 3.2.1.108, 3.2.1.23), encoded by k141_51_25.
- D-Malate + NAD+ => CO2 + NADH + Pyruvate in the cytosol. Malate decarboxylating oxidoreductase (decarboxylating) (EC 1.1.1.83), encoded by k141_20_65.
- FAD + Isovaleryl-CoA <=> 3-Methylbut-2-enoyl-CoA + FADH2 in the cytosol. 3-Methylbutanoyl-CoA:(acceptor) 2,3-oxidoreductase (EC 1.3.8.4, 1.3.8.7, 1.3.99.10), no gene assigned.
- 2-Methylcitrate => Cis-2-Methylaconitate + H2O in the cytosol. 2-methylcitrate dehydratase (EC 4.2.1.79), no gene assigned.
- Cis-2-Methylaconitate + H2O <=> Methylisocitrate in the cytosol. 2-methylisocitrate dehydratase (EC 4.2.1.99), encoded by k141_6_32.
- H+ + (S)-Methylmalonyl-CoA => CO2 + Propanoyl-CoA in the cytosol. Methylmalonyl-CoA decarboxylase (EC 4.1.1.41, 4.1.1.9), encoded by k141_80_8.
- Phosphate + Propanoyl-CoA => CoA + Propanoyl phosphate in the cytosol. Phosphate acetyltransferase (EC 2.3.1.222, 2.3.1.8), encoded by k141_1_12.
- 2-Oxobutanoate + CoA => Formate + Propanoyl-CoA in the cytosol. 2-Oxobutanoate formate lyase (EC 2.3.1.54), encoded by k141_1_37 or (k141_1_37 and k141_1_38).
- 2-Phosphoglycolate + H2O => Glycolate + Phosphate in the cytosol. Phosphoglycolate phosphatase (EC 3.1.3.18), encoded by k141_51_10 or k141_63_41.
- D-Mannose 1-phosphate <=> D-Mannose 6-phosphate in the cytosol. Phosphomannomutase (EC 5.4.2.8), encoded by k141_20_31 or k141_46_56 or k141_57_53.
- H2O + D-Mannose 6-phosphate => D-Mannose + Phosphate in the cytosol. Mannose 6-phosphate phosphatase, encoded by k141_71_60.
- ATP + D-Mannose => ADP + H+ + D-Mannose 6-phosphate in the cytosol. Hexokinase (D-mannose:ATP) (EC 2.7.1.1, 2.7.1.7), encoded by k141_6_86 or k141_79_1.
- H+ + D-Lactaldehyde + NADPH => (R)-Propane-1,2-diol + NADP+ in the cytosol. Propane-1,2-diol:NADP+ 1-oxidoreductase (EC 1.1.1), encoded by k141_4_38.
- H2O + D-Ribulose 5-phosphate => Phosphate + D-Ribulose in the cytosol. Ribulose-5-Phosphate Phosphatase, encoded by k141_71_60.
- H2O + Sucrose => D-Fructose + D-Glucose in the cytosol. Sucrose hydrolyzing enzyme (EC 2.4.1.10, 2.4.1.4, 2.4.1.9, 3.2.1.10, 3.2.1.20, 3.2.1.26, 3.2.1.48), encoded by k141_12_3 or k141_18_26.
- H2O + Alpha,alpha'-Trehalose 6-phosphate => D-Glucose 6-phosphate + D-Glucose in the cytosol. Trehalose-6-phosphate hydrolase (EC 3.2.1.122, 3.2.1.93), encoded by k141_12_3.
- H2O + Uridine => D-Ribose + Uracil in the cytosol. Uridine hydrolase (EC 3.2.2.3), encoded by k141_51_11.
- D-Xylose <=> D-Xylulose in the cytosol. Xylose isomerase (EC 5.3.1.5), encoded by k141_43_4.
- ATP + D-Xylulose => ADP + H+ + D-Xylulose 5-phosphate in the cytosol. Xylulokinase (EC 2.7.1.17), encoded by k141_43_9 or k141_4_37 or k141_70_9.